Skeletal Muscle ['T3(81416)'] (ACabbia/tissueModels-distance): Transport, Mitochondrial
Organism: an organism or community that the file does not name
104 reactions and 27 genes.
The model file names no subsystems; reactions are grouped by the subsystem or pathway that their identifiers have in BiGG, VMH, KEGG or MetaCyc, so a group may be only a fragment of its pathway.

reaction | equation | compartment | EC | gene rule | PMID
r1146: Biosynthesis of steroids Enzyme catalyzed | 4alpha-methylzymosterol + S-adenosyl-L-homocysteine + H+ <=> S-adenosyl-L-methionine + zymosterol | endoplasmic reticulum | - | - | -
10FTHFtm: 10-Formyltetrahydrofolate mitochondrial transport via diffusion | 10-formyltetrahydrofolate(2-) [cytoplasm] <=> 10-formyltetrahydrofolate(2-) [mitochondrion] | several | - | - | -
3AIBtm: 3-amino-isobutyrate transport, mitochondrial | (S)-3-aminoisobutyric acid [mitochondrion] => (S)-3-aminoisobutyric acid [cytoplasm] | several | - | - | -
3MOPt2im: 3-Methyl-2-oxopentanoate mitochondrial transport via proton symport | 3-methyl-2-oxovalerate [cytoplasm] + H+ [cytoplasm] => 3-methyl-2-oxovalerate [mitochondrion] + H+ [mitochondrion] | several | - | - | -
4ABUTtm: 4-aminobutanoate mitochondrial transport via diffusion | gamma-aminobutyric acid [cytoplasm] <=> gamma-aminobutyric acid [mitochondrion] | several | - | - | -
4MOPt2im: 4-methyl-2-oxopentanoate mitochondrial transport  via proton symport | 4-methyl-2-oxopentanoate [cytoplasm] + H+ [cytoplasm] => 4-methyl-2-oxopentanoate [mitochondrion] + H+ [mitochondrion] | several | - | - | -
ACACt2m: Acetoacetate mitochondrial transport via H+ symport | acetoacetate [cytoplasm] + H+ [cytoplasm] => acetoacetate [mitochondrion] + H+ [mitochondrion] | several | - | HGNC:10922 | -
r1464: Active transport | acetoacetate [cytoplasm] + pyruvate [mitochondrion] <=> acetoacetate [mitochondrion] + pyruvate [cytoplasm] | several | - | - | -
PYRt2m: pyruvate mitochondrial transport via proton symport | H+ [cytoplasm] + pyruvate [cytoplasm] => H+ [mitochondrion] + pyruvate [mitochondrion] | several | - | HGNC:10922 | -
ACALDtm: acetaldehyde mitochondrial diffusion | acetaldehyde [mitochondrion] <=> acetaldehyde [cytoplasm] | several | - | - | -
ACETONEt2m: acetone mitochondrial transport via proton symport | Acetone [cytoplasm] + H+ [cytoplasm] => Acetone [mitochondrion] + H+ [mitochondrion] | several | - | HGNC:10922 | -
r0927: Free diffusion | Acetone [mitochondrion] <=> Acetone [extracellular space] | several | - | - | -
ACRNtm: O-acetylcarnintine transport into mitochondria via diffusion | O-acetyl-L-carnitine [cytoplasm] => O-acetyl-L-carnitine [mitochondrion] | several | - | HGNC:1421 | -
ACt2m: acetate mitochondrial transport via proton symport | acetate [cytoplasm] + H+ [cytoplasm] <=> acetate [mitochondrion] + H+ [mitochondrion] | several | - | - | -
ADNtm: adenosine facilated transport in mitochondria | adenosine [cytoplasm] <=> adenosine [mitochondrion] | several | - | HGNC:11003 | -
AMETt2m: S-Adenosyl-L-methionine reversible transport, mitochondrial | S-adenosyl-L-homocysteine [mitochondrion] + S-adenosyl-L-methionine [cytoplasm] <=> S-adenosyl-L-homocysteine [cytoplasm] + S-adenosyl-L-methionine [mitochondrion] | several | - | HGNC:20661 | -
ARGtm: arginine mitochondrial transport via ornithine carrier | L-argininium(1+) [cytoplasm] + H+ [mitochondrion] <=> L-argininium(1+) [mitochondrion] + H+ [cytoplasm] | several | - | HGNC:10985 or HGNC:22921 | -
ASNtm: L-asparagine transport, mitochondrial | L-asparagine [cytoplasm] => L-asparagine [mitochondrion] | several | - | - | -
BALAtmr: Beta-alanine reversible mitochondrial transport (diffusion) | beta-alanine [cytoplasm] <=> beta-alanine [mitochondrion] | several | - | - | -
BHBtm: (R)-3-Hydroxybutanoate mitochondrial transport via H+ symport | (R)-3-hydroxybutyrate [cytoplasm] + H+ [cytoplasm] <=> (R)-3-hydroxybutyrate [mitochondrion] + H+ [mitochondrion] | several | - | - | -
BTNt2m: Biotin reversible transport via proton symport, mitochondria | biotinate [cytoplasm] + H+ [cytoplasm] <=> biotinate [mitochondrion] + H+ [mitochondrion] | several | - | HGNC:10922 | -
BUTt2m: Butyrate mitochondrial transport via proton symport, reversible | butyrate [cytoplasm] + H+ [cytoplasm] <=> butyrate [mitochondrion] + H+ [mitochondrion] | several | - | HGNC:10922 | -
CDPDAGtm: intracellular transport | CDP-diacylglycerol(2-) [cytoplasm] <=> CDP-diacylglycerol(2-) [mitochondrion] | several | - | - | -
CHLtm: choline transport via diffusion (cytosol to mitochondria) | choline [cytoplasm] <=> choline [mitochondrion] | several | - | - | -
CHSTEROLt2: cholesterol intracellular transport | cholesterol [endoplasmic reticulum] <=> cholesterol [mitochondrion] | several | - | - | -
CO2tm: CO2 transport (diffusion), mitochondrial | CO2 [cytoplasm] <=> CO2 [mitochondrion] | several | - | - | -
CYTDtm: cytidine facilated transport in mitochondria | cytidine [cytoplasm] <=> cytidine [mitochondrion] | several | - | HGNC:11003 | -
DECDPtm: lipid, flip-flop intracellular transport | all trans Decaprenyl diphosphate [cytoplasm] <=> all trans Decaprenyl diphosphate [mitochondrion] | several | - | - | -
DGSNtm: deoyguanosine transport in mitochondria | 2'-deoxyguanosine [cytoplasm] <=> 2'-deoxyguanosine [mitochondrion] | several | - | - | -
D_LACtm: D-lactate transport, mitochondrial | H+ [cytoplasm] + (R)-lactate [cytoplasm] <=> H+ [mitochondrion] + (R)-lactate [mitochondrion] | several | - | HGNC:10922 | -
DNDPt31m: dCDP transport via ATP antiport | ATP(4-) [mitochondrion] + dCDP(3-) [cytoplasm] => ATP(4-) [cytoplasm] + dCDP(3-) [mitochondrion] | several | - | HGNC:14409 | -
PEFLIPm: phosphatidylethanolamine flippase | ATP(4-) [cytoplasm] + H2O [cytoplasm] + phosphatidylethanolamine [cytoplasm] => ADP(3-) [cytoplasm] + H+ [cytoplasm] + phosphatidylethanolamine [mitochondrion] + phosphate [cytoplasm] | several | - | HGNC:13531 or HGNC:13542 | -
ATPtm: ADP/ATP transporter, mitochondrial | ADP(3-) [cytoplasm] + ATP(4-) [mitochondrion] => ADP(3-) [mitochondrion] + ATP(4-) [cytoplasm] | several | 2.7.4.6 | HGNC:10990 or HGNC:10991 or HGNC:10992 | -
DNDPt30m: dCDP transport via ADP antiport | ADP(3-) [mitochondrion] + dCDP(3-) [cytoplasm] => ADP(3-) [cytoplasm] + dCDP(3-) [mitochondrion] | several | - | HGNC:14409 | -
PSFLIPm: phosphatidylserine flippase | ATP(4-) [cytoplasm] + H2O [cytoplasm] + phosphatidyl-L-serine(1-) [cytoplasm] => ADP(3-) [cytoplasm] + H+ [cytoplasm] + phosphate [cytoplasm] + phosphatidyl-L-serine(1-) [mitochondrion] | several | - | HGNC:13531 or HGNC:13542 | -
PE_HStm: phosphatidylethanolamine scramblase | phosphatidylethanolamine [cytoplasm] <=> phosphatidylethanolamine [mitochondrion] | several | - | - | -
FE2tm: iron (II) transport | iron(2+) [cytoplasm] + H+ [cytoplasm] => iron(2+) [mitochondrion] + H+ [mitochondrion] | several | - | - | -
FUMSO3tm: Fumarate:sulfite antiport, mitochondrial | fumarate(2-) [cytoplasm] + hydrogensulfite [mitochondrion] <=> fumarate(2-) [mitochondrion] + hydrogensulfite [cytoplasm] | several | - | HGNC:10980 | -
FUMtm: fumarate transport, mitochondrial | fumarate(2-) [cytoplasm] + phosphate [mitochondrion] <=> fumarate(2-) [mitochondrion] + phosphate [cytoplasm] | several | - | HGNC:10980 | -
r0822: Mitochondrial Carrier (MC) TCDB:2.A.29.2.2 | fumarate(2-) [cytoplasm] + (S)-malate(2-) [mitochondrion] <=> fumarate(2-) [mitochondrion] + (S)-malate(2-) [cytoplasm] | several | - | - | -
AKGMALtm: alpha-ketoglutarate/malate transporter | 2-oxoglutarate(2-) [mitochondrion] + (S)-malate(2-) [cytoplasm] <=> 2-oxoglutarate(2-) [cytoplasm] + (S)-malate(2-) [mitochondrion] | several | - | HGNC:10980 or HGNC:10981 | -
r2419: Mitochondrial Carrier (MC) TCDB:2.A.29.2.7 | 2-oxoglutarate(2-) [cytoplasm] + phosphate [mitochondrion] => 2-oxoglutarate(2-) [mitochondrion] + phosphate [cytoplasm] | several | - | HGNC:10980 | -
r2520: Mitochondrial Carrier (MC) TCDB:2.A.29.2.1 | 2-oxoglutarate(2-) [mitochondrion] + glutathionate(1-) [cytoplasm] <=> 2-oxoglutarate(2-) [cytoplasm] + glutathionate(1-) [mitochondrion] | several | - | HGNC:10981 | -
r0885: Mitochondrial Carrier (MC) TCDB:2.A.29.2.7 | glutathionate(1-) [cytoplasm] + phosphate [mitochondrion] <=> glutathionate(1-) [mitochondrion] + phosphate [cytoplasm] | several | - | HGNC:10980 | -
MALSO3tm: Malate:sulfite antiport, mitochondrial | (S)-malate(2-) [cytoplasm] + hydrogensulfite [mitochondrion] <=> (S)-malate(2-) [mitochondrion] + hydrogensulfite [cytoplasm] | several | - | HGNC:10980 | -
MALSO4tm: Malate:sulfate antiport, mitochondrial | (S)-malate(2-) [cytoplasm] + sulfate [mitochondrion] <=> (S)-malate(2-) [mitochondrion] + sulfate [cytoplasm] | several | - | HGNC:10980 | -
MALtm: malate transport, mitochondrial | (S)-malate(2-) [cytoplasm] + phosphate [mitochondrion] <=> (S)-malate(2-) [mitochondrion] + phosphate [cytoplasm] | several | - | HGNC:10980 | -
r0835: Mitochondrial Carrier (MC) TCDB:2.A.29.2.2 | malonic acid [cytoplasm] + sulfate [mitochondrion] <=> malonic acid [mitochondrion] + sulfate [cytoplasm] | several | - | HGNC:10980 | -
r0834: Mitochondrial Carrier (MC) TCDB:2.A.29.2.2 | malonic acid [cytoplasm] + phosphate [mitochondrion] <=> malonic acid [mitochondrion] + phosphate [cytoplasm] | several | - | HGNC:10980 | -
r0836: Mitochondrial Carrier (MC) TCDB:2.A.29.2.2 | malonic acid [cytoplasm] + hydrogensulfite [mitochondrion] <=> malonic acid [mitochondrion] + hydrogensulfite [cytoplasm] | several | - | HGNC:10980 | -
r0830: Mitochondrial Carrier (MC) TCDB:2.A.29.2.2 | hydrogensulfite [mitochondrion] + succinate(2-) [cytoplasm] <=> hydrogensulfite [cytoplasm] + succinate(2-) [mitochondrion] | several | - | HGNC:10980 | -
GLNtm: L-glutamine transport via electroneutral transporter | L-glutamine [cytoplasm] => L-glutamine [mitochondrion] | several | - | - | -
GLYCtm: glycerol transport | glycerol [cytoplasm] <=> glycerol [mitochondrion] | several | - | - | -
GLYtm: glycine passive transport to mitochondria | glycine [cytoplasm] <=> glycine [mitochondrion] | several | - | - | -
GSNtm: guanosine facilated transport in mitochondria | guanosine [cytoplasm] <=> guanosine [mitochondrion] | several | - | HGNC:11003 | -
H2O2tm: hydrogen peroxide mitochondrial transport | hydrogen peroxide [cytoplasm] => hydrogen peroxide [mitochondrion] | several | - | - | -
H2Otm: H2O transport, mitochondrial | H2O [cytoplasm] <=> H2O [mitochondrion] | several | - | HGNC:642 | -
HMGCOAtm: Hydroxymethylglutaryl-CoA reversible mitochondrial transport | (3S)-3-hydroxy-3-methylglutaryl-CoA [cytoplasm] <=> (3S)-3-hydroxy-3-methylglutaryl-CoA [mitochondrion] | several | - | - | -
Htm: Uncoupling protein | H+ [mitochondrial intermembrane space] => H+ [mitochondrion] | several | - | HGNC:10984 or HGNC:12517 or HGNC:12518 or HGNC:12519 or HGNC:21065 | -
INStm: inosine facilated transport in mitochondria | inosine [cytoplasm] <=> inosine [mitochondrion] | several | - | HGNC:11003 | -
LEUt5m: leucine mitochondrial transport | L-leucine [cytoplasm] <=> L-leucine [mitochondrion] | several | - | - | -
NACASPtm: N-acetyl-L-aspartate transport (mitochondria to cytosol) | N-acetyl-L-aspartate(2-) [mitochondrion] => N-acetyl-L-aspartate(2-) [cytoplasm] | several | - | - | -
O2Stm: superoxide anion transport via diffusion (mitochondria) | superoxide [cytoplasm] <=> superoxide [mitochondrion] | several | - | - | -
O2tm: O2 transport (diffusion) | dioxygen [cytoplasm] <=> dioxygen [mitochondrion] | several | - | - | -
OCCOAtm: octanoyl(n-C8:0)-CoA transport | octanoyl-CoA(4-) [cytoplasm] => octanoyl-CoA(4-) [mitochondrion] | several | - | - | -
ORNt3m: ornithine mitochondrial transport via proton antiport | H+ [cytoplasm] + ornithine [mitochondrion] => H+ [mitochondrion] + ornithine [cytoplasm] | several | - | HGNC:10985 or HGNC:22921 | -
r0947: Mitochondrial Carrier (MC) TCDB:2.A.29.19.1 | L-citrulline [cytoplasm] + ornithine [mitochondrion] <=> L-citrulline [mitochondrion] + ornithine [cytoplasm] | several | - | HGNC:22921 | -
CITRtm: citrulline mitochondrial transport via proton antiport | L-citrulline [mitochondrion] <=> L-citrulline [cytoplasm] | several | - | HGNC:22921 or HGNC:10985 | -
PHEMEtm: Heme transport to cytosol | ferroheme b [mitochondrion] <=> ferroheme b [cytoplasm] | several | - | - | -
PIt2m: phosphate transporter, mitochondrial | H+ [cytoplasm] + phosphate [cytoplasm] => H+ [mitochondrion] + phosphate [mitochondrion] | several | - | HGNC:10989 | -
PROtm: L-proline transport, mitochondrial | L-proline [cytoplasm] <=> L-proline [mitochondrion] | several | - | - | -
r0911: Facilitated diffusion | L-glutamate(1-) [mitochondrion] + L-proline [cytoplasm] <=> L-glutamate(1-) [cytoplasm] + L-proline [mitochondrion] | several | - | - | -
ASPGLUm: aspartate-glutamate mitochondrial shuttle | L-aspartate(1-) [mitochondrion] + L-glutamate(1-) [cytoplasm] + H+ [mitochondrial intermembrane space] => L-aspartate(1-) [cytoplasm] + L-glutamate(1-) [mitochondrion] + H+ [mitochondrion] | several | - | HGNC:10982 or HGNC:10983 | -
3SALAASPm: cysteinesulfinate-aspartate mitochondrial shuttle | 3-sulfino-L-alanine(1-) [mitochondrion] + L-aspartate(1-) [cytoplasm] <=> 3-sulfino-L-alanine(1-) [cytoplasm] + L-aspartate(1-) [mitochondrion] | several | - | HGNC:10982 or HGNC:10983 | -
GLUt2m: L-glutamate reversible transport via proton symport, mitochondrial | L-glutamate(1-) [cytoplasm] + H+ [cytoplasm] => L-glutamate(1-) [mitochondrion] + H+ [mitochondrion] | several | - | HGNC:10982 or HGNC:10983 or HGNC:10988 or HGNC:19954 | -
THFtm: 5,6,7,8-Tetrahydrofolate transport, diffusion, mitochondrial | (6S)-5,6,7,8-tetrahydrofolate(2-) [cytoplasm] <=> (6S)-5,6,7,8-tetrahydrofolate(2-) [mitochondrion] | several | - | - | -
THYMDtm: thymd transport | thymidine [cytoplasm] <=> thymidine [mitochondrion] | several | - | HGNC:11003 | -
Uritm: uridine facilated transport in mitochondria | uridine [cytoplasm] <=> uridine [mitochondrion] | several | - | HGNC:11003 | -
VALt5m: Valine reversible mitochondrial transport | L-valine [cytoplasm] <=> L-valine [mitochondrion] | several | - | - | -
XOL27OHtm: 27 hydroxy cholesterol transport | 26-hydroxycholesterol [endoplasmic reticulum] <=> 26-hydroxycholesterol [mitochondrion] | several | - | - | -
XOLTRIOLtm: lipid, flip-flop intracellular transport | 5beta-cholestane-3alpha,7alpha,12alpha-triol [cytoplasm] <=> 5beta-cholestane-3alpha,7alpha,12alpha-triol [mitochondrion] | several | - | - | -
r0801: Mitochondrial Carrier (MC) TCDB:2.A.29.21.1 | GDP(3-) [mitochondrion] + GTP(4-) [cytoplasm] <=> GDP(3-) [cytoplasm] + GTP(4-) [mitochondrion] | several | - | HGNC:10992 | -
r0907: Active transport | 1,4-butanediammonium [mitochondrion] <=> 1,4-butanediammonium [cytoplasm] | several | - | - | -
r0926: Postulated transport reaction | 3-phosphonato-D-glycerate(3-) [mitochondrion] => 3-phosphonato-D-glycerate(3-) [cytoplasm] | several | - | - | -
r0950: Facilitated diffusion | dGMP(2-) [mitochondrion] => dGMP(2-) [cytoplasm] | several | - | - | -
r0962: Facilitated diffusion | folic acid [cytoplasm] => folic acid [mitochondrion] | several | - | - | -
r0973: Facilitated diffusion | pantetheine [mitochondrion] <=> pantetheine [cytoplasm] | several | - | - | -
r1020: Postulated transport reaction | 5beta-cholestane-3alpha,7alpha,26-triol [mitochondrion] <=> 5beta-cholestane-3alpha,7alpha,26-triol [cytoplasm] | several | - | - | -
r1078: Vesicular transport | L-tyrosine [cytoplasm] => L-tyrosine [mitochondrion] | several | - | - | -
r1117: Facilitated diffusion | dTMP(2-) [cytoplasm] <=> dTMP(2-) [mitochondrion] | several | - | - | -
r2403: Mitochondrial Carrier (MC) TCDB:2.A.29.19.1 | H+ [cytoplasm] + L-lysinium(1+) [cytoplasm] + ornithine [mitochondrion] => H+ [mitochondrion] + L-lysinium(1+) [mitochondrion] + ornithine [cytoplasm] | several | - | HGNC:22921 | -
r2404: Mitochondrial Carrier (MC) TCDB:2.A.29.19.1 | L-argininium(1+) [cytoplasm] + H+ [cytoplasm] + ornithine [mitochondrion] => L-argininium(1+) [mitochondrion] + H+ [mitochondrion] + ornithine [cytoplasm] | several | - | HGNC:22921 | -
r2472: Major Facilitator(MFS) TCDB:2.A.1.4.7 | sn-glycerol 3-phosphate(2-) [cytoplasm] + phosphate [mitochondrion] => sn-glycerol 3-phosphate(2-) [mitochondrion] + phosphate [cytoplasm] | several | - | HGNC:11024 | -
C4tmc: transport of bytyrylcarnitine into mitochondrial matrix | O-butanoylcarnitine [cytoplasm] <=> O-butanoylcarnitine [mitochondrion] | several | - | HGNC:1421 | -
3AIB_Dtm: transport of 3aib_D into mitochondria | (R)-3-aminoisobutyric acid [cytoplasm] <=> (R)-3-aminoisobutyric acid [mitochondrion] | several | - | - | -
PPItm: diphopshate transporter, mitochondrial | diphosphate(3-) [cytoplasm] <=> diphosphate(3-) [mitochondrion] | several | - | - | -
q10h2tc: transport of ubiquinol into cytosol | ubiquinol-10 [mitochondrion] <=> ubiquinol-10 [cytoplasm] | several | - | - | -
CRNtim: L-carnitine transport out of mitochondria via diffusion | (R)-carnitine [mitochondrion] => (R)-carnitine [cytoplasm] | several | - | HGNC:1421 | -
r1005: Facilitated diffusion | O-malonylcarnitine [mitochondrion] + (R)-carnitine [cytoplasm] <=> O-malonylcarnitine [cytoplasm] + (R)-carnitine [mitochondrion] | several | - | - | -
r2434: Mitochondrial Carrier (MC) TCDB:2.A.29.8.3 | O-octanoyl-L-carnitine [cytoplasm] + (R)-carnitine [mitochondrion] => O-octanoyl-L-carnitine [mitochondrion] + (R)-carnitine [cytoplasm] | several | - | HGNC:1421 | -
r2437: Mitochondrial Carrier (MC) TCDB:2.A.29.8.3 | (R)-carnitine [mitochondrion] + O-propanoylcarnitine [cytoplasm] => (R)-carnitine [cytoplasm] + O-propanoylcarnitine [mitochondrion] | several | - | HGNC:1421 | -
r2438: Mitochondrial Carrier (MC) TCDB:2.A.29.8.3 | O-butanoylcarnitine [cytoplasm] + (R)-carnitine [mitochondrion] => O-butanoylcarnitine [mitochondrion] + (R)-carnitine [cytoplasm] | several | - | HGNC:1421 | -
r1155: TCDB:2.A.1.13.5 TCDB:2.A.1.13.1 | 2-oxobutanoate [cytoplasm] + H+ [cytoplasm] => 2-oxobutanoate [mitochondrion] + H+ [mitochondrion] | several | - | HGNC:10922 or HGNC:10928 | -
r1454: TCDB:2.A.1.13.5 TCDB:2.A.1.13.1 | 2-oxobutanoate [mitochondrion] + H+ [cytoplasm] => 2-oxobutanoate [cytoplasm] + H+ [mitochondrion] | several | - | HGNC:10922 or HGNC:10928 | -

Genes: HGNC:10982, HGNC:10983, HGNC:10922, HGNC:1421, HGNC:11003, HGNC:10980, HGNC:10981, HGNC:20661, HGNC:10985, HGNC:22921, HGNC:10990, HGNC:10991, HGNC:10992, HGNC:14409, HGNC:10988, HGNC:19954, HGNC:642, HGNC:10984, HGNC:12517, HGNC:12518, HGNC:12519, HGNC:21065, HGNC:13531, HGNC:13542, HGNC:10989, HGNC:10928, HGNC:11024